One subsystem of Gut microbiome atlas model msp_0582, a genome-scale metabolic model of [Clostridium] sp. CAG:632 (metagenomic species pangenome msp_0582): 63 reactions.
The model file names no subsystems; reactions are grouped by the subsystem or pathway that their identifiers have in BiGG, VMH, KEGG or MetaCyc, so a group may be only a fragment of its pathway.

1. ATP phosphohydrolase (protein-secreting), EC 3.6.1.3, 3.6.1.5, 3.6.1.8, 3.6.1.15, 3.6.3.1, 3.6.3.2, 3.6.3.3, 3.6.3.4, 3.6.3.5, 3.6.3.6, 3.6.3.7, 3.6.3.8, 3.6.3.9, 3.6.3.10, 3.6.3.11, 3.6.3.12, 3.6.3.14, 3.6.3.15, 3.6.3.16, 3.6.3.17, 3.6.3.18, 3.6.3.19, 3.6.3.20, 3.6.3.21, 3.6.3.22, 3.6.3.23, 3.6.3.24, 3.6.3.25, 3.6.3.26, 3.6.3.27, 3.6.3.28, 3.6.3.29, 3.6.3.30, 3.6.3.31, 3.6.3.32, 3.6.3.33, 3.6.3.34, 3.6.3.35, 3.6.3.36, 3.6.3.37, 3.6.3.38, 3.6.3.39, 3.6.3.40, 3.6.3.41, 3.6.3.42, 3.6.3.43, 3.6.3.44, 3.6.3.46, 3.6.3.47, 3.6.3.48, 3.6.3.49, 3.6.3.50, 3.6.3.51, 3.6.3.52, 3.6.3.53, 3.6.4.1, 3.6.4.2, 3.6.4.3, 3.6.4.4, 3.6.4.5, 3.6.4.6, 3.6.4.7, 3.6.4.8, 3.6.4.9, 3.6.4.10, 3.6.4.11, 3.6.1.-
   H2O + ATP -> ADP + Phosphate + H+  (cytosol)

2. ATP pyrophosphate-lyase (cyclizing), EC 4.6.1.1
   ATP -> PPi + cAMP  (cytosol)

3. ATP:AMP phosphotransferase, EC 2.7.4.3
   ATP + AMP <-> 2 ADP  (cytosol)

4. Urea amidohydrolase, EC 3.5.1.5
   H2O + 2 H+ + Urea -> CO2 + 2 NH3  (cytosol)

5. ATP:carbamate phosphotransferase, EC 2.7.2.2
   ATP + CO2 + NH3 <-> ADP + H+ + Carbamoylphosphate  (cytosol)

6. AMP phosphoribohydrolase, EC 3.2.2.4
   H2O + AMP <-> ribose-5-phosphate + Adenine  (cytosol)

7. AMP:pyrophosphate phosphoribosyltransferase, EC 2.4.2.7, 2.4.2.8
   PRPP + Adenine -> PPi + AMP  (cytosol)

8. Adenine aminohydrolase, EC 3.5.4.2
   H2O + H+ + Adenine -> NH3 + HYXN  (cytosol)

9. IMP:pyrophosphate phosphoribosyltransferase, EC 2.4.2.8
   PRPP + HYXN -> PPi + IMP  (cytosol)

10. Inosine 5'-monophosphate phosphohydrolase, EC 3.1.3.5, 3.1.3.5
   H2O + IMP -> Phosphate + H+ + Inosine  (cytosol)

11. inosine:orthophosphate ribosyltransferase, EC 2.4.2.1, 2.4.2.15
   Phosphate + H+ + Inosine <-> HYXN + Ribose 1-phosphate  (cytosol)

12. Deoxyinosine:orthophosphate ribosyltransferase, EC 2.4.2.1, 2.4.2.4
   Phosphate + H+ + Deoxyinosine <-> HYXN + deoxyribose-1-phosphate  (cytosol)

13. Deoxyguanosine:orthophosphate ribosyltransferase, EC 2.4.2.1, 2.4.2.4
   Phosphate + H+ + Deoxyguanosine <-> Guanine + deoxyribose-1-phosphate  (cytosol)

14. GMP:pyrophosphate phosphoribosyltransferase, EC 2.4.2.7, 2.4.2.8, 2.4.2.22
   PRPP + Guanine -> PPi + GMP  (cytosol)

15. ATP:(d)GMP phosphotransferase, EC 2.7.4.8
   ATP + GMP <-> ADP + GDP  (cytosol)

16. Guanosine 5'-monophosphate phosphohydrolase, EC 3.1.3.5, 3.1.3.5
   H2O + GMP -> Phosphate + H+ + Guanosine  (cytosol)

17. guanosine:orthophosphate ribosyltransferase, EC 2.4.2.1, 2.4.2.15
   Phosphate + H+ + Guanosine <-> Guanine + Ribose 1-phosphate  (cytosol)

18. Adenosine:orthophosphate ribosyltransferase, EC 2.4.2.1
   Phosphate + H+ + Adenosine <-> Adenine + Ribose 1-phosphate  (cytosol)

19. Deoxyadenosine:orthophosphate ribosyltransferase, EC 2.4.2.1, 2.4.2.4
   Phosphate + H+ + Deoxyadenosine <-> Adenine + deoxyribose-1-phosphate  (cytosol)

20. Xanthosine:orthophosphate ribosyltransferase, EC 2.4.2.1
   Phosphate + H+ + Xanthosine <-> XAN + Ribose 1-phosphate  (cytosol)

21. XMP:pyrophosphate phosphoribosyltransferase, EC 2.4.2.22, 2.4.2.8
   PRPP + XAN -> PPi + XMP  (cytosol)

22. IMP:NAD+ oxidoreductase, EC 1.1.1.205
   H2O + NAD + IMP <-> NADH + H+ + XMP  (cytosol)

23. Xanthosine-5'-phosphate:ammonia ligase (AMP-forming), EC 6.3.4.1, 6.3.5.2
   ATP + NH3 + XMP <-> PPi + AMP + H+ + GMP  (cytosol)

24. Xanthosine-5'-phosphate:L-glutamine amido-ligase (AMP-forming), EC 6.3.5.2
   H2O + ATP + L-Glutamine + XMP -> PPi + AMP + L-Glutamate + H+ + GMP  (cytosol)

25. Xanthosine 5'-phosphate phosphohydrolase, EC 3.1.3.5, 3.1.3.5
   H2O + XMP -> Phosphate + H+ + Xanthosine  (cytosol)

26. IMP 1,2-hydrolase (decyclizing), EC 3.5.4.10
   H2O + IMP <-> FAICAR  (cytosol)

27. IMP:L-aspartate ligase (GDP-forming), EC 6.3.4.4
   GTP + L-Aspartate + IMP <-> Phosphate + GDP + 2 H+ + Adenylosuccinate  (cytosol)

28. N6-(1,2-Dicarboxyethyl)AMP AMP-lyase, EC 4.3.2.2
   Adenylosuccinate <-> AMP + Fumarate  (cytosol)

29. 1-(5'-Phosphoribosyl)-5-amino-4-(N-succinocarboxamide)-imidazole, EC 4.3.2.2
   SAICAR <-> Fumarate + AICAR  (cytosol)

30. 10-Formyltetrahydrofolate:5'-phosphoribosyl-5-amino-4-, EC 2.1.2.3
   10-Formyltetrahydrofolate + AICAR -> Tetrahydrofolate + FAICAR  (cytosol)

31. Adenosine 5'-monophosphate phosphohydrolase, EC 3.1.3.5, 3.1.3.5
   H2O + AMP -> Phosphate + H+ + Adenosine  (cytosol)

32. P1,P4-Bis(5'-adenosyl) tetraphosphate nucleotidohydrolase, EC 3.6.1.17
   H2O + AppppA -> ATP + AMP  (cytosol)

33. Guanosine 5'-triphosphate pyrophosphohydrolase, EC 3.6.1.8, 3.6.1.19
   H2O + GTP -> PPi + GMP  (cytosol)

34. ATP:GTP 3'-pyrophosphotransferase, EC 2.7.6.5
   ATP + GTP -> AMP + Guanosine 5'-triphosphate,3'-diphosphate  (cytosol)

35. Guanosine 3'-diphosphate 5'-triphosphate 5'-phosphohydrolase, EC 3.6.1.11, 3.6.1.40
   H2O + Guanosine 5'-triphosphate,3'-diphosphate -> Phosphate + H+ + Guanosine 3',5'-bis(diphosphate)  (cytosol)

36. GTP:pyruvate O2-phosphotransferase, EC 2.7.1.40
   GDP + Phosphoenolpyruvate -> Pyruvate + GTP  (cytosol)

37. GTP pyrophosphate-lyase (cyclizing), EC 4.6.1.1, 4.6.1.2
   GTP -> PPi + cGMP  (cytosol)

38. ATP:sulfate adenylyltransferase, EC 2.7.7.4
   ATP + Sulfate + H+ -> PPi + APS  (cytosol)

39. ATP:adenylylsulfate 3'-phosphotransferase, EC 2.7.1.25
   ATP + APS -> ADP + 3-phosphoadenylylsulfate  (cytosol)

40. Inosine 5'-triphosphate pyrophosphohydrolase, EC 3.6.1.8, 3.6.1.19
   H2O + ITP -> PPi + IMP  (cytosol)

41. ADPribose ribophosphohydrolase, EC 3.6.1.13
   H2O + ADPribose -> AMP + ribose-5-phosphate  (cytosol)

42. 5-Phosphoribosylamine:pyrophosphate phosphoribosyltransferase, EC 2.4.2.14
   H2O + L-Glutamine + PRPP -> PPi + L-Glutamate + 5-Phosphoribosylamine  (cytosol)

43. 5-Phospho-D-ribosylamine:glycine ligase (ADP-forming), EC 6.3.4.13
   ATP + Glycine + 5-Phosphoribosylamine -> ADP + Phosphate + H+ + GAR  (cytosol)

44. 10-Formyltetrahydrofolate:5'-phosphoribosylglycinamide, EC 2.1.2.2
   10-Formyltetrahydrofolate + GAR -> H+ + Tetrahydrofolate + N-Formyl-GAR  (cytosol)

45. 5'-Phosphoribosylformylglycinamide:L-glutamine amido-ligase, EC 6.3.5.3
   H2O + ATP + L-Glutamine + N-Formyl-GAR -> ADP + Phosphate + L-Glutamate + H+ + 5'-Phosphoribosylformylglycinamidine  (cytosol)

46. 2-(Formamido)-N1-(5-phosphoribosyl)acetamidine cyclo-ligase, EC 6.3.3.1
   ATP + 5'-Phosphoribosylformylglycinamidine <-> ADP + Phosphate + H+ + AIR  (cytosol)

47. P1,P4-Bis(5'-nucleosyl)-tetraphosphate nucleotidohydrolase, EC 3.6.1.17
   H2O + GppppG -> GTP + GMP  (cytosol)

48. allantoate amidinohydrolase (decarboxylating), EC 3.5.3.9
   H2O + 2 H+ + Allantoate -> CO2 + NH3 + Ureidoglycine  (cytosol)

49. P1,P4-Bis(5'-nucleosyl)-tetraphosphate nucleotidohydrolase, EC 3.6.1.17
   H2O + XppppX -> XMP + XTP  (cytosol)

50. XTP pyrophosphohydrolase, EC 3.6.1.19
   H2O + XTP -> PPi + XMP  (cytosol)

51. 2'-Deoxyinosine-5'-triphosphate pyrophosphohydrolase, EC 3.6.1.19
   H2O + dITP -> PPi + dIMP  (cytosol)

52. 1-(5'-Phosphoribosyl)-5-amino-4-imidazolecarboxamide:pyrophosphate, EC 2.4.2.7
   PRPP + 5-Amino-4-imidazolecarboxyamide -> PPi + AICAR  (cytosol)

53. 1-(5-Phosphoribosyl)-5-amino-4-carboxyimidazole:L-aspartate ligase, EC 6.3.2.6
   ATP + L-Aspartate + 5'-Phosphoribosyl-4-carboxy-5-aminoimidazole -> ADP + Phosphate + 2 H+ + SAICAR  (cytosol)

54. 5-carboxyamino-1-(5-phospho-D-ribosyl)imidazole carboxymutase, EC 5.4.99.18
   5'-Phosphoribosyl-4-carboxy-5-aminoimidazole -> H+ + 5-phosphoribosyl-5-carboxyaminoimidazole  (cytosol)

55. Ribonucleotide reductase: GDP, EC 1.17.4.1
   GDP + trdrd -> H2O + dGDP + trdox  (cytosol)

56. dATP:pyruvate O2-phosphotransferase, EC 2.7.1.40
   Phosphoenolpyruvate + dGDP -> Pyruvate + dGTP  (cytosol)

57. 2'-Deoxyguanosine 5'-triphosphate pyrophosphohydrolase, EC 3.6.1.19
   H2O + dGTP -> PPi + dGMP  (cytosol)

58. 2'-Deoxyguanosine 5'-monophosphate phosphohydrolase, EC 3.1.3.5, 3.1.3.5
   H2O + dGMP -> Phosphate + H+ + Deoxyguanosine  (cytosol)

59. dGTP triphosphohydrolase, EC 3.1.5.1
   H+ + Deoxyguanosine + Triphosphate -> H2O + dGTP  (cytosol)

60. ATP:(d)GMP phosphotransferase, EC 2.7.4.12, 2.7.4.8
   ATP + dGMP <-> ADP + dGDP  (cytosol)

61. Ribonucleotide reductase: GTP, EC 1.17.4.2
   GTP + trdrd -> H2O + dGTP + trdox  (cytosol)

62. (S)-Ureidoglycolate:NAD+ oxidoreductase, EC 1.1.1.154
   NADH + H+ + Oxalurate -> NAD + Ureidoglycolate  (cytosol)

63. (S)-Ureidoglycolate:NADP+ oxidoreductase, EC 1.1.1.154
   NADP + Ureidoglycolate <-> NADPH + H+ + Oxalurate  (cytosol)

Subsystem: Purine metabolism